Oxidative phosphorylation - Arthrobacter sp. YC-RL1
KEGG pathway ary00190
Organism: Arthrobacter sp. YC-RL1 (Prokaryotes > Bacteria > Actinomycetota > Arthrobacter)
Derived from the reference map by orthology, which does not show that the pathway is active here.
Class: Metabolism > Energy metabolism

[Reactions]
- Succinate + Quinone => Fumarate + Hydroquinone. Quinone + Succinate <=> Hydroquinone + Fumarate (R02164, EC 1.3.5.1). Catalysed by succinate dehydrogenase flavoprotein subunit: ATC04_08780, ATC04_14480; succinate dehydrogenase iron-sulfur subunit: ATC04_14485; succinate dehydrogenase cytochrome b subunit: ATC04_14470; succinate dehydrogenase membrane anchor subunit: ATC04_14475.

[Other genes on the map]
- ATC04_14375: NADH dehydrogenase [K03885; EC 1.6.5.9]
- ATC04_09535: ubiquinol-cytochrome C reductase [K03890; EC 7.1.1.8]
- ATC04_09530: ubiquinol-cytochrome c reductase cytochrome b subunit [K03891; EC 7.1.1.8]
- ATC04_09540: cystathionine beta-lyase [K03889; EC 7.1.1.8]
- ATC04_08265: protoheme IX farnesyltransferase [K02257; EC 2.5.1.141]
- ATC04_09515: cytochrome C oxidase subunit IV [K27109; EC 7.1.1.9]
- ATC04_09545: cytochrome B [K02276; EC 7.1.1.9]
- ATC04_09510: cytochrome ubiquinol oxidase subunit I [K02274; EC 7.1.1.9]
- ATC04_09505: cytochrome C oxidase subunit II [K02275; EC 7.1.1.9]
- ATC04_08280: cytochrome oxidase assembly protein [K02259; EC 1.17.99.9]
- ATC04_07535: cytochrome BD ubiquinol oxidase subunit I [K00425; EC 7.1.1.7]
- ATC04_07540: cytochrome C oxidase assembly protein [K00426; EC 7.1.1.7]
- ATC04_11790: ATP synthase subunit alpha [K02111; EC 7.1.2.2, 7.2.2.1]
- ATC04_11780: ATP synthase subunit beta [K02112; EC 7.1.2.2, 7.2.2.1]
- ATC04_11785: ATP synthase F0F1 subunit gamma [K02115]
- ATC04_11795: ATP synthase subunit delta [K02113]
- ATC04_11775: ATP synthase F0F1 subunit epsilon [K02114]
- ATC04_11810: ATP synthase subunit A [K02108]
- ATC04_11800: ATP synthase F0F1 subunit B [K02109]
- ATC04_11805: ATP synthase subunit C [K02110]
- ATC04_00265: inorganic pyrophosphatase [K01507; EC 3.6.1.1]
- ATC04_05950: polyphosphate kinase [K00937; EC 2.7.4.1]

[Compounds on the reference map, across all species]
H2O; ATP; NAD+; NADH; Oxygen; ADP; Orthophosphate; Diphosphate; Succinate; H+; Fumarate; Triphosphate

[Modules complete in this genome]
- Succinate dehydrogenase, prokaryotes (M00149)
- Cytochrome bc1 complex respiratory unit (M00151)
- Cytochrome c oxidase, prokaryotes (M00155)
- F-type ATPase, prokaryotes and chloroplasts (M00157)
